One subsystem of gel_base_model (margu2/iGEL604-GEM), a genome-scale metabolic model of an organism or community that the file does not name: 11 reactions and 7 genes.

1. D-glyceraldehyde-3-phosphate aldose-ketose-isomerase, EC 5.3.1.1
   D-Glyceraldehyde 3-phosphate <-> Glycerone phosphate  (system)
   Genes: IB49_07360
   Note: Included by getKEGGModelForOrganism (using HMMs)

2. 2-Deoxy-5-keto-D-gluconic acid 6-phosphate Dihydroxyacetone phosphate-lyase, EC 4.1.2.29
   2-Deoxy-5-keto-D-gluconic acid 6-phosphate <-> Glycerone phosphate + 3-Oxopropanoate  (system)
   Genes: IB49_09485
   Note: Included by getKEGGModelForOrganism (using HMMs)

3. 3-Oxopropanoate:NAD+ oxidoreductase (decarboxylating, CoA-acetylating), EC 1.2.1.18, 1.2.1.27
   NAD+ + CoA + 3-Oxopropanoate <-> NADH + CO2 + Acetyl-CoA + H+  (system)
   Genes: IB49_01755
   Note: Included by getKEGGModelForOrganism (using HMMs)

4. 3-Oxopropanoate:NADP+ oxidoreductase (decarboxylating, CoA-acetylating), EC 1.2.1.18
   NADP+ + CoA + 3-Oxopropanoate <-> NADPH + CO2 + Acetyl-CoA + H+  (system)
   Genes: IB49_01755
   Note: Included by getKEGGModelForOrganism (using HMMs)

5. 1D-myo-inositol 1-phosphate phosphohydrolase, EC 3.1.3.25
   H2O + Inositol 1-phosphate <-> Orthophosphate + myo-Inositol  (system)
   Genes: IB49_15620
   Note: Included by getKEGGModelForOrganism (using HMMs)

6. myo-Inositol:NAD+ 2-oxidoreductase, EC 1.1.1.18
   NAD+ + myo-Inositol <-> NADH + H+ + 2,4,6/3,5-Pentahydroxycyclohexanone  (system)
   Genes: IB49_02295
   Note: Included by getKEGGModelForOrganism (using HMMs)

7. scyllo-inositol:NADP+ oxidoreductase, EC 1.1.1.371, 1.1.1.-
   NADP+ + scyllo-Inositol <-> NADPH + H+ + 2,4,6/3,5-Pentahydroxycyclohexanone  (system)
   Genes: IB49_08635
   Note: Included by getKEGGModelForOrganism (using HMMs)

8. 1D-myo-inositol 4-phosphate phosphohydrolase, EC 3.1.3.25
   H2O + myo-Inositol 4-phosphate <-> Orthophosphate + myo-Inositol  (system)
   Genes: IB49_15620
   Note: Included by getKEGGModelForOrganism (using HMMs)

9. 1D-myo-inositol 3-phosphate phosphohydrolase, EC 3.1.3.25
   H2O + 1D-myo-Inositol 3-phosphate <-> Orthophosphate + myo-Inositol  (system)
   Genes: IB49_15620
   Note: Included by getKEGGModelForOrganism (using HMMs)

10. ATP:5-dehydro-2-deoxy-D-gluconate 6-phosphotransferase, EC 2.7.1.92
   ATP + 2-Deoxy-5-keto-D-gluconic acid <-> ADP + 2-Deoxy-5-keto-D-gluconic acid 6-phosphate  (system)
   Genes: IB49_01640
   Note: Included by getKEGGModelForOrganism (using HMMs)

11. 1D-chiro-inositol:NAD+ oxidoreductase, EC 1.1.1.369
   NAD+ + 1D-chiro-Inositol <-> NADH + H+ + 1-Keto-D-chiro-inositol  (system)
   Genes: IB49_02295
   Note: Included by getKEGGModelForOrganism (using HMMs)

Subsystem: Inositol phosphate metabolism